Cysteine and methionine metabolism in Staphylococcus sp. SM3655
Subsystem of 2807625.3 (emmamglass/PATHGENN), a genome-scale metabolic model of Staphylococcus sp. SM3655. It holds 24 reactions and 26 genes.
The model file names no subsystems; reactions are grouped by the subsystem or pathway that their identifiers have in BiGG, VMH, KEGG or MetaCyc, so a group may be only a fragment of its pathway.
Identifiers like sau:SA2319 are KEGG genes, often of other species, which seem to stand in for this genome's matching genes.

reaction | equation | compartment | EC | gene rule | PMID
rxn00426_c: L-Serine hydro-lyase (deaminating) | L-Serine <-> Dehydroalanine + H2O | cytosol | 4.3.1.17 | sau:SA2319 or sau:SA2318 | -
rxn01735_c: L-Cystine L-Cysteine-Lyase (Deaminating) | L-Cystine + H2O <-> Thiocysteine + NH3 + Pyruvate | cytosol | 4.4.1.1, 4.4.1.8 | saun:SAKOR_00355 or fia:NA23_01565 or sac:SACOL0503 | -
rxn30734_c: 5'-methylthioadenosine nucleosidase | 5-Methylthioadenosine + H2O <-> 5-Methylthio-D-ribose + Adenine | cytosol | 3.2.2.16, 3.2.2.9 | sau:SA1427 | -
rxn00143_c: S-Adenosyl-L-homocysteine homocysteinylribohydrolase | H2O + S-Adenosyl-homocysteine <-> S-Ribosylhomocysteine + Adenine | cytosol | 3.2.2.9 | sau:SA1427 | -
rxn14169_c: S-(5-deoxy-D-ribos-5-yl)-L-homocysteine homocysteine-lyase[(4S)-4,5-dihydroxypentan-2,3-dione-forming] | S-Ribosylhomocysteine -> N-(3-Oxododecanoyl)homoserine lactone + Homocysteine | cytosol | 4.4.1.21 | sau:SA1936 | -
rxn35284_c: 5-Methyltetrahydropteroyltriglutamate---Homocysteine S-Methyltransferase | Homocysteine + 5-Methyltetrahydropteroyltri-L-glutamate -> L-Methionine + Tetrahydropteroyltri-L-glutamate | cytosol | 2.1.1.14 | sau:SA0344 | -
rxn32249_c: 2-keto-4-methylthiobutyrate transamination | 4-methylthio 2-oxobutyrate + L-Glutamate <-> 2-Oxoglutarate + L-Methionine | cytosol | 2.6.1.5, 2.6.1.57 | mdv:C5Q96_00430 or sax:USA300HOU_2555 | -
rxn33740_c: L-Cysteate:2-oxoglutarate aminotransferase | L-Cysteate + 2-Oxoglutarate <-> 3-Sulfopyruvate + L-Glutamate | cytosol | 2.6.1.1 | tphg:FUT81_09625 | -
rxn33295_c: 3-Sulfino-L-Alanine:2-Oxoglutarate Aminotransferase | 3-Sulfinoalanine + 2-Oxoglutarate <-> 3-Sulfinopyruvate + L-Glutamate | cytosol | 2.6.1.1 | tphg:FUT81_09625 | -
rxn34671_c: CGT | Mercaptopyruvate + L-Glutamate <-> L-Cysteine + 2-Oxoglutarate | cytosol | 2.6.1.1, 2.6.1.3 | tphg:FUT81_09625 | -
rxn33298_c: O-Acetyl-L-Homoserine Succinate-Lyase (Adding Cysteine) | O-Acetyl-L-homoserine + L-Cysteine -> Acetate + H+ + Cystathionine | cytosol | 2.5.1.48 | saun:SAKOR_00356 | -
rxn28045_c: O-Succinylhomoserine (Thiol)-Lyase | L-Cysteine + O-Succinyl-L-homoserine -> (2R)-2-azaniumyl-4-{[(2R)-2-azaniumyl-2-carboxylatoethyl]sulfanyl}butanoate + Succinate + H+ | cytosol | 2.5.1.48, 4.2.99.9 | saun:SAKOR_00356 | -
rxn30634_c: Beta-cystathionase | H2O + (2R)-2-azaniumyl-4-{[(2R)-2-azaniumyl-2-carboxylatoethyl]sulfanyl}butanoate -> NH3 + Pyruvate + Homocysteine | cytosol | 4.4.1.8 | saun:SAKOR_00355 or fia:NA23_01565 | -
rxn35345_c: 5-Methyltetrahydrofolate:L-homocysteine S-methyltransferase | 5-Methyltetrahydrofolate + Homocysteine <-> L-Methionine + Tetrahydrofolate | cytosol | 2.1.1.13 | sagr:SAIL_20510 or daa:AKL17_2636 | -
rxn28979_c: Methionine Adenosyltransferase | H2O + ATP + L-Methionine -> Phosphate + PPi + S-Adenosyl-L-methionine + H+ | cytosol | 2.5.1.6 | sam:MW1728 | -
rxn35283_c: DNA (cytosine-5-)-methyltransferase | DNA cytosine + S-Adenosyl-L-methionine <-> DNA 5-methylcytosine + S-Adenosyl-homocysteine + H+ | cytosol | 2.1.1.37 | ank:AnaeK_3948 | -
rxn06077_c: L-methionine:oxidized-thioredoxin S-oxidoreductase | H2O + L-Methionine + trdox <-> L-Methionine S-oxide + trdrd | cytosol | 1.8.4.13, 1.8.4.14 | sac:SACOL1768 | -
rxn33352_c: L-Cysteine Hydrogen-Sulfide-Lyase (Deaminating; Pyruvate-Forming) | H2O + L-Cysteine -> NH3 + Pyruvate + H+ + H2S | cytosol | 4.1.99.1, 4.4.1.1, 4.4.1.28 | saun:SAKOR_00355 or fia:NA23_01565 or sac:SACOL0503 | -
rxn32343_c: Cysteine Synthase | H2S + O-Acetyl-L-serine -> Acetate + L-Cysteine | cytosol | 2.5.1.47, 2.5.1.65 | carc:NY10_1407 or sesp:BN6_39490 or sau:SA0471 | -
rxn27109_c: Serine Acetyltransferase | Acetyl-CoA + L-Serine <-> CoA + O-Acetyl-L-serine | cytosol | 2.3.1.30 | sah:SaurJH1_0565 or mem:Memar_0453 or cnr:EB819_08515 | -
rxn02228_c: 3-Mercaptolactate:NAD+ oxidoreductase | 3-Mercaptolactate + NAD <-> NADH + H+ + Mercaptopyruvate | cytosol | 1.1.1.27 | sau:SA0232 or sam:MW2521 | -
rxn33981_c: Homoserine O-Succinyltransferase | Succinyl-CoA + L-Homoserine -> CoA + O-Succinyl-L-homoserine | cytosol | 2.3.1.46 | sah:SaurJH1_0012 | -
rxn27994_c: METBALT-RXN | O-Succinyl-L-homoserine + H2O -> Succinate + NH3 + H+ + 2-Oxobutyrate | cytosol | 2.5.1.48, 4.3.1.- | saun:SAKOR_00356 | -
rxn01303_c: Acetyl-CoA:L-homoserine O-acetyltransferase | Acetyl-CoA + L-Homoserine -> CoA + O-Acetyl-L-homoserine | cytosol | 2.3.1.31 | sah:SaurJH1_0012 | -